One subsystem of AGORA2 Acinetobacter radioresistens NIPH 2130, a genome-scale metabolic model of Acinetobacter radioresistens NIPH 2130, version 2.01: 164 reactions and 20 genes (part 1 of 2).

- 14-methyl-hexa-decanoyl-ACP + CoA ⇌ acyl carrier protein + fa12coa,Anteiso-C17:0 CoA Anteisoheptadecanoyl-CoA in the cytosol. 14-methyl-hexa-decanoyl-ACP[acyl-carrier-protein] transferase (EC 2.3.1.180), encoded by g.31202.CDS.2627 or g.31202.CDS.2367.
- 2-methylbutanoyl-CoA(4-) + acyl carrier protein ⇌ 2-methylbutanoyl-ACP,2-methylbutyryl-ACP + CoA in the cytosol. 2-methylbutanoyl-CoA[acyl-carrier-protein] transferase (EC 2.3.1.180), encoded by g.31202.CDS.2367 or g.31202.CDS.2627.
- 12-methyl-tetra-decanoyl-ACP + CoA ⇌ acyl carrier protein + fa4coa,Anteiso-C15:0 CoA Anteisopentadecanoyl-CoA in the cytosol. 12-methyl-tetra-decanoyl-ACP[acyl-carrier-protein] transferase (EC 2.3.1.180), encoded by g.31202.CDS.2627 or g.31202.CDS.2367.
- acyl carrier protein + isobutyryl-CoA(4-) ⇌ 2-methylpropionyl-ACP,isobutyryl-ACP + CoA in the cytosol. 2-methylpropionyl-CoA[acyl-carrier-protein] transferase (EC 2.3.1.180), encoded by g.31202.CDS.2627 or g.31202.CDS.2367.
- 14-methyl-pentadecanoyl-ACP + CoA ⇌ acyl carrier protein + fa6coa,Iso-C16:0 CoA Isohexadecanoyl-CoA in the cytosol. 14-methyl-pentadecanoyl-ACP[acyl-carrier-protein] transferase (EC 2.3.1.180), encoded by g.31202.CDS.2367 or g.31202.CDS.2627.
- 15-methyl-hexa-decanoyl-ACP + CoA ⇌ acyl carrier protein + fa11coa, Iso-C17:0 CoA Isoheptadecanoyl-CoA in the cytosol. 15-methyl-hexa-decanoyl-ACP[acyl-carrier-protein] transferase (EC 2.3.1.180), encoded by g.31202.CDS.2627 or g.31202.CDS.2367.
- 13-methyl-tetra-decanoyl-ACP + CoA ⇌ acyl carrier protein + fa3coa,Iso-C15:0 CoA Isopentadecanoyl-CoA in the cytosol. 13-methyl-tetra-decanoyl-ACP[acyl-carrier-protein] transferase (EC 2.3.1.180), encoded by g.31202.CDS.2367 or g.31202.CDS.2627.
- 12-methyl-tridecanoyl-ACP + CoA ⇌ acyl carrier protein + fa1coa,Iso-C14:0 CoA Isotetradecanoyl-CoA in the cytosol. 12-methyl-tridecanoyl-ACP[acyl-carrier-protein] transferase (EC 2.3.1.180), encoded by g.31202.CDS.2367 or g.31202.CDS.2627.
- acyl carrier protein + Isovaleryl-CoA ⇌ 3-methylbutanoyl-ACP,isovaleryl-ACP + CoA in the cytosol. 3-methylbutanoyl-CoA[acyl-carrier-protein] transferase (EC 2.3.1.180), encoded by g.31202.CDS.2367 or g.31202.CDS.2627.
- CoA + Palmitoyl-ACP (n-C16:0ACP) ⇌ acyl carrier protein + Palmitoyl-CoA (n-C16:0CoA) in the cytosol. hexadecanoyl-ACP[acyl-carrier-protein] transferase (EC 2.3.1.180), encoded by g.31202.CDS.2367 or g.31202.CDS.2627.
- CoA + Octadecanoyl-ACP (n-C18:0ACP) ⇌ acyl carrier protein + Stearoyl-CoA (n-C18:0CoA) in the cytosol. stearyl-ACP[acyl-carrier-protein] transferase (EC 2.3.1.180), encoded by g.31202.CDS.2627 or g.31202.CDS.2367.
- CoA + Myristoyl-ACP (n-C14:0ACP) ⇌ acyl carrier protein + Tetradecanoyl-CoA (n-C14:0CoA) in the cytosol. tetradecanoyl-ACP[acyl-carrier-protein] transferase (EC 2.3.1.180), encoded by g.31202.CDS.2627 or g.31202.CDS.2367.
- 1-tetradecanoyl-sn-glycerol 3-phosphate + Tetradecanoyl-CoA (n-C14:0CoA) → CoA + 1,2-ditetradecanoyl-sn-glycerol 3-phosphate in the cytosol. myristoyl-1-acylglycerol-3-phosphate O-acyltransferase (EC 2.3.1.51), encoded by g.31202.CDS.1238 or g.31202.CDS.1017.
- CTP + H+ + 1,2-ditetradecanoyl-sn-glycerol 3-phosphate → CDP-1,2-ditetradecanoylglycerol + Diphosphate in the cytosol. CDP-diacylglycerol synthetase (n-C14:0) (EC 2.7.7.41), encoded by g.31202.CDS.20.
- CDP-1,2-ditetradecanoylglycerol + Glycerol 3-phosphate → CMP + H+ + Phosphatidylglycerophosphate (ditetradecanoyl, n-C14:0) in the cytosol. Phosphatidylglycerol synthase (n-C14:0) (EC 2.7.8.5), encoded by g.31202.CDS.1523.
- H2O + Phosphatidylglycerophosphate (ditetradecanoyl, n-C14:0) → Phosphatidylglycerol (ditetradecanoyl, n-C14:0) + phosphate in the cytosol. phosphatidylglycerol phosphate phosphatase (n-C14:0) (EC 3.1.3.27), encoded by g.31202.CDS.1312.
- 2 Phosphatidylglycerol (ditetradecanoyl, n-C14:0) ⇌ cardiolipin (tetratetradecanoyl, n-C14:0) + Glycerol in the cytosol. myristoyl-cardiolipin synthase (EC 2.7.8.-), encoded by g.31202.CDS.1416 or g.31202.CDS.331.
- 2 Phosphatidylglycerol (dihexadecanoyl, n-C16:0) ⇌ cardiolipin (tetrahexadecanoyl, n-C16:0) + Glycerol in the cytosol. palmitoyl-cardiolipin synthase (EC 2.7.8.-), encoded by g.31202.CDS.331 or g.31202.CDS.1416.
- 2 Phosphatidylglycerol (dioctadecanoyl, n-C18:0) ⇌ cardiolipin (tetraoctadecanoyl, n-C18:0) + Glycerol in the cytosol. stearoyl-cardiolipin synthase (EC 2.7.8.-), encoded by g.31202.CDS.1416 or g.31202.CDS.331.
- 2 Phosphatidylglycerol (12-methyl-tetradecanoyl, anteiso-C15) ⇌ cardiolipin (12-methyl-tetradecanoyl, anteiso-C15) + Glycerol in the cytosol. anteisopentadecanoyl-cardiolipin synthase (EC 2.7.8.-), encoded by g.31202.CDS.1416 or g.31202.CDS.331.
- 2 Phosphatidylglycerol (14-methyl-hexadecanoyl, anteiso-C17) ⇌ cardiolipin (14-methyl-hexadecanoyl, anteiso-C17) + Glycerol in the cytosol. anteisoheptadecanoyl-cardiolipin synthase (EC 2.7.8.-), encoded by g.31202.CDS.331 or g.31202.CDS.1416.
- 2 Phosphatidylglycerol (12-methyltridecanoyl, iso-C14) ⇌ cardiolipin (12-methyl-tridecanoyl, iso-C14) + Glycerol in the cytosol. isotetradecanoyl-cardiolipin synthase (EC 2.7.8.-), encoded by g.31202.CDS.331 or g.31202.CDS.1416.
- 2 Phosphatidylglycerol (13-methyltetradecanoyl, iso-C15) ⇌ cardiolipin (13-methyl-tetradecanoyl, iso-C15) + Glycerol in the cytosol. isopentadecanoyl-cardiolipin synthase (EC 2.7.8.-), encoded by g.31202.CDS.331 or g.31202.CDS.1416.
- 2 Phosphatidylglycerol (14-methylpentadecanoyl, iso-C16) ⇌ cardiolipin (14-methyl-pentadecanoyl, iso-C16) + Glycerol in the cytosol. isohexadecanoyl-cardiolipin synthase (EC 2.7.8.-), encoded by g.31202.CDS.1416 or g.31202.CDS.331.
- 2 Phosphatidylglycerol (15-methyl-hexadecanoyl, iso-C17) ⇌ cardiolipin (15-methyl-hexadecanoyl, iso-C17) + Glycerol in the cytosol. isoheptadecanoyl-cardiolipin synthase (EC 2.7.8.-), encoded by g.31202.CDS.331 or g.31202.CDS.1416.
- ATP + Glycerol → ADP + Glycerol 3-phosphate + H+ in the cytosol. Glycerol Kinase (EC 2.7.1.30), encoded by g.31202.CDS.2131.
- Dodecanoyl-ACP (n-C12:0ACP) + Glycerol 3-phosphate → 1-acyl-sn-glycerol 3-phosphate(2-) + acyl carrier protein in the cytosol. glycerol-3-phosphate acyltransferase (C12:0) (EC 2.3.1.15), encoded by g.31202.CDS.2518.
- 1-acyl-sn-glycerol 3-phosphate(2-) + Dodecanoyl-ACP (n-C12:0ACP) → acyl carrier protein + 1,2-didodecanoyl-sn-glycerol 3-phosphate in the cytosol. 1-tetradecanoyl-sn-glycerol 3-phosphate O-acyltransferase (n-C12:0) (EC 2.3.1.51), encoded by g.31202.CDS.1017 or g.31202.CDS.1238.
- CTP + H+ + 1,2-didodecanoyl-sn-glycerol 3-phosphate → CDP-1,2-didodecanoylglycerol + Diphosphate in the cytosol. CDP-diacylglycerol synthetase (n-C12:0) (EC 2.7.7.41), encoded by g.31202.CDS.20.
- CDP-1,2-didodecanoylglycerol + Glycerol 3-phosphate → CMP + H+ + Phosphatidylglycerophosphate (didodecanoyl, n-C12:0) in the cytosol. Phosphatidylglycerol synthase (n-C12:0) (EC 2.7.8.5), encoded by g.31202.CDS.1523.
- H2O + Phosphatidylglycerophosphate (didodecanoyl, n-C12:0) → Phosphatidylglycerol (didodecanoyl, n-C12:0) + phosphate in the cytosol. phosphatidylglycerol phosphate phosphatase (n-C14:0) (EC 3.1.3.27), encoded by g.31202.CDS.1312.
- CDP-1,2-didodecanoylglycerol + L-serine → CMP + H+ + phosphatidylserine (didodecanoyl, n-C12:0) in the cytosol. Phosphatidylserine syntase (n-C12:0) (EC 2.7.8.8), encoded by g.31202.CDS.2070.
- H+ + phosphatidylserine (didodecanoyl, n-C12:0) → CO2 + phosphatidylethanolamine (didodecanoyl, n-C12:0) in the cytosol. Phosphatidylserine decarboxylase (n-C12:0) (EC 4.1.1.65), encoded by g.31202.CDS.1736.
- 1-acyl-sn-glycerol 3-phosphate(2-) + H2O → laurate + Glycerol 3-phosphate + H+ in the cytosol. Lysophospholipase L1 (2-acylglycerophosphotidate, n-C12:0) (EC 3.1.1.5), encoded by g.31202.CDS.29 or g.31202.CDS.2003 or g.31202.CDS.2210.
- Glycerol 3-phosphate + Myristoyl-ACP (n-C14:0ACP) → 1-tetradecanoyl-sn-glycerol 3-phosphate + acyl carrier protein in the cytosol. glycerol-3-phosphate acyltransferase (C14:0) (EC 2.3.1.15), encoded by g.31202.CDS.2518.
- 1-tetradecanoyl-sn-glycerol 3-phosphate + Myristoyl-ACP (n-C14:0ACP) → acyl carrier protein + 1,2-ditetradecanoyl-sn-glycerol 3-phosphate in the cytosol. 1-tetradecanoyl-sn-glycerol 3-phosphate O-acyltransferase (n-C14:0) (EC 2.3.1.51), encoded by g.31202.CDS.1017 or g.31202.CDS.1238.
- 1-tetradecanoyl-sn-glycerol 3-phosphate + H2O → Glycerol 3-phosphate + H+ + tetradecanoate (n-C14:0) in the cytosol. Lysophospholipase L1 (2-acylglycerophosphotidate, n-C14:0) (EC 3.1.1.5), encoded by g.31202.CDS.2210 or g.31202.CDS.2003 or g.31202.CDS.29.
- Glycerol 3-phosphate + cis-tetradec-7-enoyl-[acyl-carrier protein] (n-C14:1) → 1-tetradec-7-enoyl-sn-glycerol 3-phosphate + acyl carrier protein in the cytosol. glycerol-3-phosphate acyltransferase (C14:1) (EC 2.3.1.15), encoded by g.31202.CDS.2518.
- 1-tetradec-7-enoyl-sn-glycerol 3-phosphate + cis-tetradec-7-enoyl-[acyl-carrier protein] (n-C14:1) → acyl carrier protein + 1,2-ditetradec-7-enoyl-sn-glycerol 3-phosphate in the cytosol. 1-tetradec-7-enoyl-sn-glycerol 3-phosphate O-acyltransferase (n-C14:1) (EC 2.3.1.51), encoded by g.31202.CDS.1238 or g.31202.CDS.1017.
- CTP + H+ + 1,2-ditetradec-7-enoyl-sn-glycerol 3-phosphate → CDP-1,2-ditetradec-7-enoylglycerol + Diphosphate in the cytosol. CDP-diacylglycerol synthetase (n-C14:1) (EC 2.7.7.41), encoded by g.31202.CDS.20.
- CDP-1,2-ditetradec-7-enoylglycerol + Glycerol 3-phosphate → CMP + H+ + Phosphatidylglycerophosphate (ditetradec-7-enoyl, n-C14:1) in the cytosol. Phosphatidylglycerol synthase (n-C14:1) (EC 2.7.8.5), encoded by g.31202.CDS.1523.
- H2O + Phosphatidylglycerophosphate (ditetradec-7-enoyl, n-C14:1) → Phosphatidylglycerol (ditetradec-7-enoyl, n-C14:1) + phosphate in the cytosol. phosphatidylglycerol phosphate phosphatase (n-C14:1) (EC 3.1.3.27), encoded by g.31202.CDS.1312.
- CDP-1,2-ditetradec-7-enoylglycerol + L-serine → CMP + H+ + phosphatidylserine (ditetradec-7-enoyl, n-C14:1) in the cytosol. Phosphatidylserine syntase (n-C14:1) (EC 2.7.8.8), encoded by g.31202.CDS.2070.
- H+ + phosphatidylserine (ditetradec-7-enoyl, n-C14:1) → CO2 + phosphatidylethanolamine (ditetradec-7-enoyl, n-C14:1) in the cytosol. Phosphatidylserine decarboxylase (n-C14:1) (EC 4.1.1.65), encoded by g.31202.CDS.1736.
- 1-tetradec-7-enoyl-sn-glycerol 3-phosphate + H2O → Glycerol 3-phosphate + H+ + tetradecenoate (n-C14:1) in the cytosol. Lysophospholipase L1 (2-acylglycerophosphotidate, n-C14:1) (EC 3.1.1.5), encoded by g.31202.CDS.2210 or g.31202.CDS.29 or g.31202.CDS.2003.
- Glycerol 3-phosphate + Palmitoyl-ACP (n-C16:0ACP) → 1-hexadecanoyl-sn-glycerol 3-phosphate + acyl carrier protein in the cytosol. glycerol-3-phosphate acyltransferase (C16:0) (EC 2.3.1.15), encoded by g.31202.CDS.2518.
- 1-hexadecanoyl-sn-glycerol 3-phosphate + Palmitoyl-CoA (n-C16:0CoA) → CoA + 1,2-dihexadecanoyl-sn-glycerol 3-phosphate in the cytosol. palmitoyl-1-acylglycerol-3-phosphate O-acyltransferase (EC 2.3.1.51), encoded by g.31202.CDS.1238 or g.31202.CDS.1017.
- CTP + H+ + 1,2-dihexadecanoyl-sn-glycerol 3-phosphate → CDP-1,2-dihexadecanoylglycerol + Diphosphate in the cytosol. CDP-diacylglycerol synthetase (n-C16:0) (EC 2.7.7.41), encoded by g.31202.CDS.20.
- CDP-1,2-dihexadecanoylglycerol + Glycerol 3-phosphate → CMP + H+ + Phosphatidylglycerophosphate (dihexadecanoyl, n-C16:0) in the cytosol. Phosphatidylglycerol synthase (n-C16:0) (EC 2.7.8.5), encoded by g.31202.CDS.1523.
- H2O + Phosphatidylglycerophosphate (dihexadecanoyl, n-C16:0) → Phosphatidylglycerol (dihexadecanoyl, n-C16:0) + phosphate in the cytosol. phosphatidylglycerol phosphate phosphatase (n-C16:0) (EC 3.1.3.27), encoded by g.31202.CDS.1312.
- CDP-1,2-dihexadecanoylglycerol + L-serine → CMP + H+ + phosphatidylserine (dihexadecanoyl, n-C16:0) in the cytosol. Phosphatidylserine syntase (n-C16:0) (EC 2.7.8.8), encoded by g.31202.CDS.2070.
- H+ + phosphatidylserine (dihexadecanoyl, n-C16:0) → CO2 + phosphatidylethanolamine (dihexadecanoyl, n-C16:0) in the cytosol. Phosphatidylserine decarboxylase (n-C16:0) (EC 4.1.1.65), encoded by g.31202.CDS.1736.
- 1-hexadecanoyl-sn-glycerol 3-phosphate + Palmitoyl-ACP (n-C16:0ACP) → acyl carrier protein + 1,2-dihexadecanoyl-sn-glycerol 3-phosphate in the cytosol. 1-hexadecanoyl-sn-glycerol 3-phosphate O-acyltransferase (n-C16:0) (EC 2.3.1.51), encoded by g.31202.CDS.1238 or g.31202.CDS.1017.
- 1-hexadecanoyl-sn-glycerol 3-phosphate + H2O → Glycerol 3-phosphate + H+ + Hexadecanoate (n-C16:0) in the cytosol. Lysophospholipase L1 (2-acylglycerophosphotidate, n-C16:0) (EC 3.1.1.5), encoded by g.31202.CDS.2003 or g.31202.CDS.29 or g.31202.CDS.2210.
- Glycerol 3-phosphate + cis-hexadec-9-enoyl-[acyl-carrier protein] (n-C16:1) → 1-hexadec-9-enoyl-sn-glycerol 3-phosphate + acyl carrier protein in the cytosol. glycerol-3-phosphate acyltransferase (C16:1) (EC 2.3.1.15), encoded by g.31202.CDS.2518.
- 1-hexadec-9-enoyl-sn-glycerol 3-phosphate + cis-hexadec-9-enoyl-[acyl-carrier protein] (n-C16:1) → acyl carrier protein + 1,2-dihexadec-9-enoyl-sn-glycerol 3-phosphate in the cytosol. 1-hexadec-7-enoyl-sn-glycerol 3-phosphate O-acyltransferase (n-C16:1) (EC 2.3.1.51), encoded by g.31202.CDS.1238 or g.31202.CDS.1017.
- CTP + H+ + 1,2-dihexadec-9-enoyl-sn-glycerol 3-phosphate → CDP-1,2-dihexadec-9-enoylglycerol + Diphosphate in the cytosol. CDP-diacylglycerol synthetase (n-C16:1) (EC 2.7.7.41), encoded by g.31202.CDS.20.
- CDP-1,2-dihexadec-9-enoylglycerol + Glycerol 3-phosphate → CMP + H+ + Phosphatidylglycerophosphate (dihexadec-9-enoyl, n-C16:1) in the cytosol. Phosphatidylglycerol synthase (n-C16:1) (EC 2.7.8.5), encoded by g.31202.CDS.1523.
- H2O + Phosphatidylglycerophosphate (dihexadec-9-enoyl, n-C16:1) → Phosphatidylglycerol (dihexadec-9-enoyl, n-C16:1) + phosphate in the cytosol. phosphatidylglycerol phosphate phosphatase (n-C16:1) (EC 3.1.3.27), encoded by g.31202.CDS.1312.
- CDP-1,2-dihexadec-9-enoylglycerol + L-serine → CMP + H+ + phosphatidylserine (dihexadec-9-enoyl, n-C16:1) in the cytosol. Phosphatidylserine syntase (n-C16:1) (EC 2.7.8.8), encoded by g.31202.CDS.2070.
- H+ + phosphatidylserine (dihexadec-9-enoyl, n-C16:1) → CO2 + phosphatidylethanolamine (dihexadec-9enoyl, n-C16:1) in the cytosol. Phosphatidylserine decarboxylase (n-C16:1) (EC 4.1.1.65), encoded by g.31202.CDS.1736.
- 1-hexadec-9-enoyl-sn-glycerol 3-phosphate + H2O → Glycerol 3-phosphate + H+ + Hexadecenoate (n-C16:1) in the cytosol. Lysophospholipase L1 (2-acylglycerophosphotidate, n-C16:1) (EC 3.1.1.5), encoded by g.31202.CDS.2210 or g.31202.CDS.2003 or g.31202.CDS.29.
- Glycerol 3-phosphate + Octadecanoyl-ACP (n-C18:0ACP) → 1-octadecanoyl-sn-glycerol 3-phosphate + acyl carrier protein in the cytosol. glycerol-3-phosphate acyltransferase (C18:0) (EC 2.3.1.15), encoded by g.31202.CDS.2518.
- 1-octadecanoyl-sn-glycerol 3-phosphate + Stearoyl-CoA (n-C18:0CoA) → CoA + 1,2-dioctadecanoyl-sn-glycerol 3-phosphate in the cytosol. stearoyl-1-acylglycerol-3-phosphate O-acyltransferase (EC 2.3.1.51), encoded by g.31202.CDS.1238 or g.31202.CDS.1017.
- CTP + H+ + 1,2-dioctadecanoyl-sn-glycerol 3-phosphate → CDP-1,2-dioctadecanoylglycerol + Diphosphate in the cytosol. CDP-diacylglycerol synthetase (n-C18:0) (EC 2.7.7.41), encoded by g.31202.CDS.20.
- CDP-1,2-dioctadecanoylglycerol + Glycerol 3-phosphate → CMP + H+ + Phosphatidylglycerophosphate (dioctadecanoyl, n-C18:0) in the cytosol. Phosphatidylglycerol synthase (n-C18:0) (EC 2.7.8.5), encoded by g.31202.CDS.1523.
- H2O + Phosphatidylglycerophosphate (dioctadecanoyl, n-C18:0) → Phosphatidylglycerol (dioctadecanoyl, n-C18:0) + phosphate in the cytosol. phosphatidylglycerol phosphate phosphatase (n-C18:0) (EC 3.1.3.27), encoded by g.31202.CDS.1312.
- CDP-1,2-dioctadecanoylglycerol + L-serine → CMP + H+ + phosphatidylserine (dioctadecanoyl, n-C18:0) in the cytosol. Phosphatidylserine syntase (n-C18:0) (EC 2.7.8.8), encoded by g.31202.CDS.2070.
- H+ + phosphatidylserine (dioctadecanoyl, n-C18:0) → CO2 + phosphatidylethanolamine (dioctadecanoyl, n-C18:0) in the cytosol. Phosphatidylserine decarboxylase (n-C18:0) (EC 4.1.1.65), encoded by g.31202.CDS.1736.
- 1-octadecanoyl-sn-glycerol 3-phosphate + Octadecanoyl-ACP (n-C18:0ACP) → acyl carrier protein + 1,2-dioctadecanoyl-sn-glycerol 3-phosphate in the cytosol. 1-octadecanoyl-sn-glycerol 3-phosphate O-acyltransferase (n-C18:0) (EC 2.3.1.51), encoded by g.31202.CDS.1017 or g.31202.CDS.1238.
- 1-octadecanoyl-sn-glycerol 3-phosphate + H2O → Glycerol 3-phosphate + H+ + octadecanoate (n-C18:0) in the cytosol. Lysophospholipase L1 (2-acylglycerophosphotidate, n-C18:0) (EC 3.1.1.5), encoded by g.31202.CDS.2210 or g.31202.CDS.2003 or g.31202.CDS.29.
- Glycerol 3-phosphate + cis-octadec-11-enoyl-[acyl-carrier protein] (n-C18:1) → 1-octadec-11-enoyl-sn-glycerol 3-phosphate + acyl carrier protein in the cytosol. glycerol-3-phosphate acyltransferase (C18:1) (EC 2.3.1.15), encoded by g.31202.CDS.2518.
- 1-octadec-11-enoyl-sn-glycerol 3-phosphate + cis-octadec-11-enoyl-[acyl-carrier protein] (n-C18:1) → acyl carrier protein + 1,2-dioctadec-11-enoyl-sn-glycerol 3-phosphate in the cytosol. 1-octadec-7-enoyl-sn-glycerol 3-phosphate O-acyltransferase (n-C18:1) (EC 2.3.1.51), encoded by g.31202.CDS.1238 or g.31202.CDS.1017.
- CTP + H+ + 1,2-dioctadec-11-enoyl-sn-glycerol 3-phosphate → CDP-1,2-dioctadec-11-enoylglycerol + Diphosphate in the cytosol. CDP-diacylglycerol synthetase (n-C18:1) (EC 2.7.7.41), encoded by g.31202.CDS.20.
- CDP-1,2-dioctadec-11-enoylglycerol + Glycerol 3-phosphate → CMP + H+ + Phosphatidylglycerophosphate (dioctadec-11-enoyl, n-C18:1) in the cytosol. Phosphatidylglycerol synthase (n-C18:1) (EC 2.7.8.5), encoded by g.31202.CDS.1523.
- H2O + Phosphatidylglycerophosphate (dioctadec-11-enoyl, n-C18:1) → Phosphatidylglycerol (dioctadec-11-enoyl, n-C18:1) + phosphate in the cytosol. phosphatidylglycerol phosphate phosphatase (n-C18:1) (EC 3.1.3.27), encoded by g.31202.CDS.1312.
- CDP-1,2-dioctadec-11-enoylglycerol + L-serine → CMP + H+ + phosphatidylserine (dioctadec-11-enoyl, n-C18:1) in the cytosol. Phosphatidylserine syntase (n-C18:1) (EC 2.7.8.8), encoded by g.31202.CDS.2070.
- H+ + phosphatidylserine (dioctadec-11-enoyl, n-C18:1) → CO2 + phosphatidylethanolamine (dioctadec-11-enoyl, n-C18:1) in the cytosol. Phosphatidylserine decarboxylase (n-C18:1) (EC 4.1.1.65), encoded by g.31202.CDS.1736.
- 1-octadec-11-enoyl-sn-glycerol 3-phosphate + H2O → Glycerol 3-phosphate + H+ + octadecenoate (n-C18:1) in the cytosol. Lysophospholipase L1 (2-acylglycerophosphotidate, n-C18:1) (EC 3.1.1.5), encoded by g.31202.CDS.2210 or g.31202.CDS.29 or g.31202.CDS.2003.
- fa4coa,Anteiso-C15:0 CoA Anteisopentadecanoyl-CoA + Glycerol 3-phosphate + H+ → 1-anteisopentadecanoyl-sn-glycerol 3-phosphate (12-methyl-tetradecanoyl, anteiso-C15) + CoA in the cytosol. anteisopentadecanoyl-glycerol-3-phosphate O-acyltransferase (EC 2.3.1.15), encoded by g.31202.CDS.2518.
- 1-anteisopentadecanoyl-sn-glycerol 3-phosphate (12-methyl-tetradecanoyl, anteiso-C15) + fa4coa,Anteiso-C15:0 CoA Anteisopentadecanoyl-CoA → CoA + H+ + 1,2-dianteisopentadecanoyl-sn-glycerol 3-phosphate (12-methyl-tetradecanoyl, anteiso-C15) in the cytosol. anteisopentadecanoyl-1-acylglycerol-3-phosphate O-acyltransferase (EC 2.3.1.51), encoded by g.31202.CDS.1238 or g.31202.CDS.1017.
- CTP + H+ + 1,2-dianteisopentadecanoyl-sn-glycerol 3-phosphate (12-methyl-tetradecanoyl, anteiso-C15) → CDP-1,2-dianteisopentadecanoylglycerol (12-methyl-tetradecanoyl, anteiso-C15) + Diphosphate in the cytosol. anteisopentadecanoyl-phosphatidate cytidylyltransferase (EC 2.7.7.41), encoded by g.31202.CDS.20.
- CDP-1,2-dianteisopentadecanoylglycerol (12-methyl-tetradecanoyl, anteiso-C15) + Glycerol 3-phosphate → CMP + H+ + Phosphatidylglycerophosphate (12-methyl-tetradecanoyl, anteiso-C15) in the cytosol. anteisopentadecanoyl-CDPdiacylglycerolsn-glycerol-3-phosphate 3-phosphatidyltransferase (EC 2.7.8.5), encoded by g.31202.CDS.1523.
- H2O + Phosphatidylglycerophosphate (12-methyl-tetradecanoyl, anteiso-C15) → Phosphatidylglycerol (12-methyl-tetradecanoyl, anteiso-C15) + phosphate in the cytosol. anteisopentadecanoyl-Phosphatidylglycerophosphate phosphohydrolase (EC 3.1.3.27), encoded by g.31202.CDS.1312.
- CDP-1,2-dianteisopentadecanoylglycerol (12-methyl-tetradecanoyl, anteiso-C15) + L-serine → CMP + H+ + Phosphatidylserine (12-methyl-tetradecanoyl, anteiso-C15) in the cytosol. anteisopentadecanoyl-CDPdiacylglycerol-serine O-phosphatidyltransferase (EC 2.7.8.8), encoded by g.31202.CDS.2070.
- H+ + Phosphatidylserine (12-methyl-tetradecanoyl, anteiso-C15) → CO2 + Phosphatidylethanolamine (12-methyl-tetradecanoyl, anteiso-C15) in the cytosol. anteisopentadecanoyl-phosphatidylserine decarboxylase (EC 4.1.1.65), encoded by g.31202.CDS.1736.
- fa12coa,Anteiso-C17:0 CoA Anteisoheptadecanoyl-CoA + Glycerol 3-phosphate → 1-anteisoheptadecanoyl-sn-glycerol 3-phosphate (14-methyl-hexadecanoyl, anteiso-C17) + CoA in the cytosol. anteisoheptadecanoyl-glycerol-3-phosphate O-acyltransferase (EC 2.3.1.15), encoded by g.31202.CDS.2518.
- 1-anteisoheptadecanoyl-sn-glycerol 3-phosphate (14-methyl-hexadecanoyl, anteiso-C17) + fa12coa,Anteiso-C17:0 CoA Anteisoheptadecanoyl-CoA → CoA + 1,2-dianteisoheptadecanoyl-sn-glycerol 3-phosphate (14-methyl-hexadecanoyl, anteiso-C17) in the cytosol. anteisoheptadecanoyl-1-acylglycerol-3-phosphate O-acyltransferase (EC 2.3.1.51), encoded by g.31202.CDS.1017 or g.31202.CDS.1238.

Subsystem: Glycerophospholipid metabolism